zhow (y1zh2/the-GEM-of-Kosakonia): Redox Metabolism
Organism: an organism or community that the file does not name
3 reactions and 3 genes.
The model file names no subsystems; reactions are grouped by the subsystem or pathway that their identifiers have in BiGG, VMH, KEGG or MetaCyc, so a group may be only a fragment of its pathway.

- Formaldehyde + H2O + Nicotinamide adenine dinucleotide -> Formate + 2 H+ + Nicotinamide adenine dinucleotide - reduced in the cytosol. Aldehyde dehydrogenase  formaldehyde  NAD (EC 1.2.1.46), encoded by orf00048 or orf02909.
- Carboxymycobactin T (R=8 carbon, final carbon is carboxyl group) [cytosol] + Iron (Fe3+) [extracellular space] -> Iron(III) chelated carboxymycobactin T (R=8 carbon, final carbon is carboxyl group) [cytosol]. CMCBTFL, encoded by orf01017.
- Iron(III) chelated carboxymycobactin T (R=8 carbon, final carbon is carboxyl group) -> Carboxymycobactin T (R=8 carbon, final carbon is carboxyl group) + Iron (Fe3+) + H+ in the cytosol. CMCBTFU, encoded by orf01017.

Genes: orf00048, orf02909, orf01017